# Fatty acid metabolism - Bradyrhizobium pachyrhizi
KEGG pathway bpah01212
Organism: Bradyrhizobium pachyrhizi (Prokaryotes > Bacteria > Alphaproteobacteria > Bradyrhizobium)
Projected from a reference pathway through KEGG orthologs, so not all of it need apply to this organism.
Class: Pathway map

## Fatty acid biosynthesis, elongation (module M00083, complete in this genome)
1) Acetyl-[acyl-carrier protein] + Malonyl-[acyl-carrier protein] => Acetoacetyl-[acp]. Acetyl-[acyl-carrier protein] + Malonyl-[acyl-carrier protein] <=> Acetoacetyl-[acp] + CO2 + Acyl-carrier protein (R04355, EC 2.3.1.179, 2.3.1.41). Catalysed by 3-oxoacyl-[acyl-carrier-protein] synthase I: fabB (QA639_00285); 3-oxoacyl-[acyl-carrier-protein] synthase II: fabF (QA639_08145), QA639_18440, QA639_18445, fabF (QA639_19635).
2) Acetoacetyl-[acp] => (3R)-3-Hydroxybutanoyl-[acyl-carrier protein]. (3R)-3-Hydroxybutanoyl-[acyl-carrier protein] + NADP+ <=> Acetoacetyl-[acp] + NADPH + H+ (R04533, EC 1.1.1.100). Catalysed by 3-oxoacyl-[acyl-carrier protein] reductase: QA639_05720, QA639_13870, QA639_14005, QA639_17305, QA639_18350, fabG (QA639_19625), QA639_36955, QA639_37555, QA639_38195, QA639_38200.
3) (3R)-3-Hydroxybutanoyl-[acyl-carrier protein] => But-2-enoyl-[acyl-carrier protein]. (3R)-3-Hydroxybutanoyl-[acyl-carrier protein] <=> But-2-enoyl-[acyl-carrier protein] + H2O (R04428, EC 4.2.1.59). Catalysed by 3-hydroxyacyl-[acyl-carrier protein] dehydratase / trans-2-decenoyl-[acyl-carrier protein] isomerase: fabA (QA639_00290), fabA (QA639_27135); 3-hydroxyacyl-[acyl-carrier-protein] dehydratase: QA639_18450, fabZ (QA639_23805).
4) But-2-enoyl-[acyl-carrier protein] => Butyryl-[acp]. Butyryl-[acp] + NAD+ <=> But-2-enoyl-[acyl-carrier protein] + NADH + H+ (R04429, EC 1.3.1.9). Catalysed by enoyl-[acyl-carrier protein] reductase / trans-2-enoyl-CoA reductase (NAD+): QA639_00280.
5) Butyryl-[acp] + Malonyl-[acyl-carrier protein] => 3-Oxohexanoyl-[acp]. Butyryl-[acp] + Malonyl-[acyl-carrier protein] <=> 3-Oxohexanoyl-[acp] + CO2 + Acyl-carrier protein (R04952, EC 2.3.1.179, 2.3.1.41). Catalysed by 3-oxoacyl-[acyl-carrier-protein] synthase I: fabB; 3-oxoacyl-[acyl-carrier-protein] synthase II: fabF, QA639_18440, QA639_18445.
6) 3-Oxohexanoyl-[acp] => (3R)-3-Hydroxyhexanoyl-[acyl-carrier protein]. (3R)-3-Hydroxyhexanoyl-[acyl-carrier protein] + NADP+ <=> 3-Oxohexanoyl-[acp] + NADPH + H+ (R04953, EC 1.1.1.100). Catalysed by 3-oxoacyl-[acyl-carrier protein] reductase: QA639_05720, QA639_13870, QA639_14005, QA639_17305, QA639_18350, fabG, QA639_36955, QA639_37555, QA639_38195, QA639_38200.
7) (3R)-3-Hydroxyhexanoyl-[acyl-carrier protein] => trans-Hex-2-enoyl-[acp]. (3R)-3-Hydroxyhexanoyl-[acyl-carrier protein] <=> trans-Hex-2-enoyl-[acp] + H2O (R04954, EC 4.2.1.59). Catalysed by 3-hydroxyacyl-[acyl-carrier protein] dehydratase / trans-2-decenoyl-[acyl-carrier protein] isomerase: fabA; 3-hydroxyacyl-[acyl-carrier-protein] dehydratase: QA639_18450, fabZ.
8) trans-Hex-2-enoyl-[acp] => Hexanoyl-[acp]. Hexanoyl-[acp] + NAD+ <=> trans-Hex-2-enoyl-[acp] + NADH + H+ (R04955, EC 1.3.1.9). Catalysed by enoyl-[acyl-carrier protein] reductase / trans-2-enoyl-CoA reductase (NAD+): QA639_00280.
9) Hexanoyl-[acp] + Malonyl-[acyl-carrier protein] => 3-Oxooctanoyl-[acp]. Hexanoyl-[acp] + Malonyl-[acyl-carrier protein] <=> 3-Oxooctanoyl-[acp] + CO2 + Acyl-carrier protein (R04957, EC 2.3.1.179, 2.3.1.41). Catalysed by 3-oxoacyl-[acyl-carrier-protein] synthase I: fabB; 3-oxoacyl-[acyl-carrier-protein] synthase II: fabF, QA639_18440, QA639_18445.
10) 3-Oxooctanoyl-[acp] => (3R)-3-Hydroxyoctanoyl-[acyl-carrier protein]. (3R)-3-Hydroxyoctanoyl-[acyl-carrier protein] + NADP+ <=> 3-Oxooctanoyl-[acp] + NADPH + H+ (R04536, EC 1.1.1.100). Catalysed by 3-oxoacyl-[acyl-carrier protein] reductase: QA639_05720, QA639_13870, QA639_14005, QA639_17305, QA639_18350, fabG, QA639_36955, QA639_37555, QA639_38195, QA639_38200.
11) (3R)-3-Hydroxyoctanoyl-[acyl-carrier protein] => trans-Oct-2-enoyl-[acp]. (3R)-3-Hydroxyoctanoyl-[acyl-carrier protein] <=> trans-Oct-2-enoyl-[acp] + H2O (R04537, EC 4.2.1.59). Catalysed by 3-hydroxyacyl-[acyl-carrier protein] dehydratase / trans-2-decenoyl-[acyl-carrier protein] isomerase: fabA; 3-hydroxyacyl-[acyl-carrier-protein] dehydratase: QA639_18450, fabZ.
12) trans-Oct-2-enoyl-[acp] => Octanoyl-[acp]. Octanoyl-[acp] + NAD+ <=> trans-Oct-2-enoyl-[acp] + NADH + H+ (R04958, EC 1.3.1.9). Catalysed by enoyl-[acyl-carrier protein] reductase / trans-2-enoyl-CoA reductase (NAD+): QA639_00280.
13) Octanoyl-[acp] + Malonyl-[acyl-carrier protein] => 3-Oxodecanoyl-[acp]. Octanoyl-[acp] + Malonyl-[acyl-carrier protein] <=> 3-Oxodecanoyl-[acp] + CO2 + Acyl-carrier protein (R04960, EC 2.3.1.179, 2.3.1.41). Catalysed by 3-oxoacyl-[acyl-carrier-protein] synthase I: fabB; 3-oxoacyl-[acyl-carrier-protein] synthase II: fabF, QA639_18440, QA639_18445.
14) 3-Oxodecanoyl-[acp] => (3R)-3-Hydroxydecanoyl-[acyl-carrier protein]. (3R)-3-Hydroxydecanoyl-[acyl-carrier protein] + NADP+ <=> 3-Oxodecanoyl-[acp] + NADPH (R04534, EC 1.1.1.100). Catalysed by 3-oxoacyl-[acyl-carrier protein] reductase: QA639_05720, QA639_13870, QA639_14005, QA639_17305, QA639_18350, fabG, QA639_36955, QA639_37555, QA639_38195, QA639_38200.
15) (3R)-3-Hydroxydecanoyl-[acyl-carrier protein] => trans-Dec-2-enoyl-[acp]. (3R)-3-Hydroxydecanoyl-[acyl-carrier protein] <=> trans-Dec-2-enoyl-[acp] + H2O (R04535, EC 4.2.1.59). Catalysed by 3-hydroxyacyl-[acyl-carrier protein] dehydratase / trans-2-decenoyl-[acyl-carrier protein] isomerase: fabA; 3-hydroxyacyl-[acyl-carrier-protein] dehydratase: QA639_18450, fabZ.
16) trans-Dec-2-enoyl-[acp] => Decanoyl-[acp]. Decanoyl-[acp] + NAD+ <=> trans-Dec-2-enoyl-[acp] + NADH + H+ (R04961, EC 1.3.1.9). Catalysed by enoyl-[acyl-carrier protein] reductase / trans-2-enoyl-CoA reductase (NAD+): QA639_00280.
17) Decanoyl-[acp] + Malonyl-[acyl-carrier protein] => 3-Oxododecanoyl-[acp]. Decanoyl-[acp] + Malonyl-[acyl-carrier protein] <=> 3-Oxododecanoyl-[acp] + CO2 + Acyl-carrier protein (R04963, EC 2.3.1.179, 2.3.1.41). Catalysed by 3-oxoacyl-[acyl-carrier-protein] synthase I: fabB; 3-oxoacyl-[acyl-carrier-protein] synthase II: fabF, QA639_18440, QA639_18445.
18) 3-Oxododecanoyl-[acp] => (3R)-3-Hydroxydodecanoyl-[acyl-carrier protein]. (3R)-3-Hydroxydodecanoyl-[acyl-carrier protein] + NADP+ <=> 3-Oxododecanoyl-[acp] + NADPH + H+ (R04964, EC 1.1.1.100). Catalysed by 3-oxoacyl-[acyl-carrier protein] reductase: QA639_05720, QA639_13870, QA639_14005, QA639_17305, QA639_18350, fabG, QA639_36955, QA639_37555, QA639_38195, QA639_38200.
19) (3R)-3-Hydroxydodecanoyl-[acyl-carrier protein] => trans-Dodec-2-enoyl-[acp]. (3R)-3-Hydroxydodecanoyl-[acyl-carrier protein] <=> trans-Dodec-2-enoyl-[acp] + H2O (R04965, EC 4.2.1.59). Catalysed by 3-hydroxyacyl-[acyl-carrier protein] dehydratase / trans-2-decenoyl-[acyl-carrier protein] isomerase: fabA; 3-hydroxyacyl-[acyl-carrier-protein] dehydratase: QA639_18450, fabZ.
20) trans-Dodec-2-enoyl-[acp] => Dodecanoyl-[acyl-carrier protein]. Dodecanoyl-[acyl-carrier protein] + NAD+ <=> trans-Dodec-2-enoyl-[acp] + NADH + H+ (R04724, EC 1.3.1.9). Catalysed by enoyl-[acyl-carrier protein] reductase / trans-2-enoyl-CoA reductase (NAD+): QA639_00280.
21) Dodecanoyl-[acyl-carrier protein] + Malonyl-[acyl-carrier protein] => 3-Oxotetradecanoyl-[acp]. Dodecanoyl-[acyl-carrier protein] + Malonyl-[acyl-carrier protein] <=> 3-Oxotetradecanoyl-[acp] + CO2 + Acyl-carrier protein (R04726, EC 2.3.1.179, 2.3.1.41). Catalysed by 3-oxoacyl-[acyl-carrier-protein] synthase I: fabB; 3-oxoacyl-[acyl-carrier-protein] synthase II: fabF, QA639_18440, QA639_18445.
22) 3-Oxotetradecanoyl-[acp] => (3R)-3-Hydroxytetradecanoyl-[acyl-carrier protein]. (3R)-3-Hydroxytetradecanoyl-[acyl-carrier protein] + NADP+ <=> 3-Oxotetradecanoyl-[acp] + NADPH + H+ (R04566, EC 1.1.1.100). Catalysed by 3-oxoacyl-[acyl-carrier protein] reductase: QA639_05720, QA639_13870, QA639_14005, QA639_17305, QA639_18350, fabG, QA639_36955, QA639_37555, QA639_38195, QA639_38200.
23) (3R)-3-Hydroxytetradecanoyl-[acyl-carrier protein] => trans-Tetradec-2-enoyl-[acp]. (3R)-3-Hydroxytetradecanoyl-[acyl-carrier protein] <=> trans-Tetradec-2-enoyl-[acp] + H2O (R04568, EC 4.2.1.59). Catalysed by 3-hydroxyacyl-[acyl-carrier protein] dehydratase / trans-2-decenoyl-[acyl-carrier protein] isomerase: fabA; 3-hydroxyacyl-[acyl-carrier-protein] dehydratase: QA639_18450, fabZ.
24) trans-Tetradec-2-enoyl-[acp] => Tetradecanoyl-[acp]. Tetradecanoyl-[acp] + NAD+ <=> trans-Tetradec-2-enoyl-[acp] + NADH + H+ (R04966, EC 1.3.1.9). Catalysed by enoyl-[acyl-carrier protein] reductase / trans-2-enoyl-CoA reductase (NAD+): QA639_00280.
25) Tetradecanoyl-[acp] + Malonyl-[acyl-carrier protein] => 3-Oxohexadecanoyl-[acp]. Tetradecanoyl-[acp] + Malonyl-[acyl-carrier protein] <=> 3-Oxohexadecanoyl-[acp] + CO2 + Acyl-carrier protein (R04968, EC 2.3.1.179, 2.3.1.41). Catalysed by 3-oxoacyl-[acyl-carrier-protein] synthase I: fabB; 3-oxoacyl-[acyl-carrier-protein] synthase II: fabF, QA639_18440, QA639_18445.
26) 3-Oxohexadecanoyl-[acp] => (3R)-3-Hydroxypalmitoyl-[acyl-carrier protein]. (3R)-3-Hydroxypalmitoyl-[acyl-carrier protein] + NADP+ <=> 3-Oxohexadecanoyl-[acp] + NADPH + H+ (R04543, EC 1.1.1.100). Catalysed by 3-oxoacyl-[acyl-carrier protein] reductase: QA639_05720, QA639_13870, QA639_14005, QA639_17305, QA639_18350, fabG, QA639_36955, QA639_37555, QA639_38195, QA639_38200.
27) (3R)-3-Hydroxypalmitoyl-[acyl-carrier protein] => trans-Hexadec-2-enoyl-[acp]. (3R)-3-Hydroxypalmitoyl-[acyl-carrier protein] <=> trans-Hexadec-2-enoyl-[acp] + H2O (R04544, EC 4.2.1.59). Catalysed by 3-hydroxyacyl-[acyl-carrier protein] dehydratase / trans-2-decenoyl-[acyl-carrier protein] isomerase: fabA; 3-hydroxyacyl-[acyl-carrier-protein] dehydratase: QA639_18450, fabZ.
28) trans-Hexadec-2-enoyl-[acp] => Hexadecanoyl-[acp]. Hexadecanoyl-[acp] + NAD+ <=> trans-Hexadec-2-enoyl-[acp] + NADH + H+ (R04969, EC 1.3.1.9). Catalysed by enoyl-[acyl-carrier protein] reductase / trans-2-enoyl-CoA reductase (NAD+): QA639_00280.

## beta-Oxidation (module M00087, complete in this genome)
1) Palmitoyl-CoA => trans-Hexadec-2-enoyl-CoA. Palmitoyl-CoA + FAD <=> trans-Hexadec-2-enoyl-CoA + FADH2 (R01279, EC 1.3.8.7, 1.3.8.8, 1.3.99.-). Catalysed by acyl-CoA dehydrogenase: QA639_01155, QA639_02825, QA639_03090, QA639_07455, QA639_08590, QA639_08785, QA639_09950, QA639_11775, QA639_15170, QA639_15205, QA639_17590, QA639_17860, QA639_18355, QA639_18700, QA639_20085, QA639_26375, QA639_37565, QA639_40475; long-chain-acyl-CoA dehydrogenase: QA639_30585; acyl-CoA dehydrogenase: QA639_10985.
2) trans-Hexadec-2-enoyl-CoA <=> (S)-3-Hydroxyhexadecanoyl-CoA. (S)-3-Hydroxyhexadecanoyl-CoA <=> trans-Hexadec-2-enoyl-CoA + H2O (R04738, EC 4.2.1.17). Catalysed by enoyl-CoA hydratase: QA639_15750; 3-hydroxyacyl-CoA dehydrogenase / enoyl-CoA hydratase / 3-hydroxybutyryl-CoA epimerase: QA639_10995, QA639_38940.
3) (S)-3-Hydroxyhexadecanoyl-CoA <=> 3-Oxopalmitoyl-CoA. (S)-3-Hydroxyhexadecanoyl-CoA + NAD+ <=> 3-Oxopalmitoyl-CoA + NADH + H+ (R04737, EC 1.1.1.35). Catalysed by 3-hydroxyacyl-CoA dehydrogenase / enoyl-CoA hydratase / 3-hydroxybutyryl-CoA epimerase: QA639_10995, QA639_38940; 3-hydroxyacyl-CoA dehydrogenase: QA639_39300.
4) 3-Oxopalmitoyl-CoA <=> Tetradecanoyl-CoA + Acetyl-CoA. Reaction R03991. No gene is listed for this step.
5) Tetradecanoyl-CoA => trans-Tetradec-2-enoyl-CoA. Tetradecanoyl-CoA + FAD <=> trans-Tetradec-2-enoyl-CoA + FADH2 (R03990, EC 1.3.8.7, 1.3.8.8, 1.3.99.-). Catalysed by acyl-CoA dehydrogenase: QA639_01155, QA639_02825, QA639_03090, QA639_07455, QA639_08590, QA639_08785, QA639_09950, QA639_11775, QA639_15170, QA639_15205, QA639_17590, QA639_17860, QA639_18355, QA639_18700, QA639_20085, QA639_26375, QA639_37565, QA639_40475; long-chain-acyl-CoA dehydrogenase: QA639_30585; acyl-CoA dehydrogenase: QA639_10985.
6) trans-Tetradec-2-enoyl-CoA <=> (S)-3-Hydroxytetradecanoyl-CoA. (S)-3-Hydroxytetradecanoyl-CoA <=> trans-Tetradec-2-enoyl-CoA + H2O (R04740, EC 4.2.1.17). Catalysed by enoyl-CoA hydratase: QA639_15750; 3-hydroxyacyl-CoA dehydrogenase / enoyl-CoA hydratase / 3-hydroxybutyryl-CoA epimerase: QA639_10995, QA639_38940.
7) (S)-3-Hydroxytetradecanoyl-CoA <=> 3-Oxotetradecanoyl-CoA. (S)-3-Hydroxytetradecanoyl-CoA + NAD+ <=> 3-Oxotetradecanoyl-CoA + NADH (R04739, EC 1.1.1.35). Catalysed by 3-hydroxyacyl-CoA dehydrogenase / enoyl-CoA hydratase / 3-hydroxybutyryl-CoA epimerase: QA639_10995, QA639_38940; 3-hydroxyacyl-CoA dehydrogenase: QA639_39300.
8) 3-Oxotetradecanoyl-CoA <=> Lauroyl-CoA + Acetyl-CoA. Reaction R03858. No gene is listed for this step.
9) Lauroyl-CoA => 2-trans-Dodecenoyl-CoA. Lauroyl-CoA + FAD <=> 2-trans-Dodecenoyl-CoA + FADH2 (R03857, EC 1.3.8.7, 1.3.8.8, 1.3.99.-). Catalysed by acyl-CoA dehydrogenase: QA639_01155, QA639_02825, QA639_03090, QA639_07455, QA639_08590, QA639_08785, QA639_09950, QA639_11775, QA639_15170, QA639_15205, QA639_17590, QA639_17860, QA639_18355, QA639_18700, QA639_20085, QA639_26375, QA639_37565, QA639_40475; long-chain-acyl-CoA dehydrogenase: QA639_30585; acyl-CoA dehydrogenase: QA639_10985.
10) 2-trans-Dodecenoyl-CoA <=> (S)-3-Hydroxydodecanoyl-CoA. (S)-3-Hydroxydodecanoyl-CoA <=> 2-trans-Dodecenoyl-CoA + H2O (R04170, EC 4.2.1.17). Catalysed by enoyl-CoA hydratase: QA639_15750; 3-hydroxyacyl-CoA dehydrogenase / enoyl-CoA hydratase / 3-hydroxybutyryl-CoA epimerase: QA639_10995, QA639_38940.
11) (S)-3-Hydroxydodecanoyl-CoA <=> 3-Oxododecanoyl-CoA. (S)-3-Hydroxydodecanoyl-CoA + NAD+ <=> 3-Oxododecanoyl-CoA + NADH + H+ (R04741, EC 1.1.1.35). Catalysed by 3-hydroxyacyl-CoA dehydrogenase / enoyl-CoA hydratase / 3-hydroxybutyryl-CoA epimerase: QA639_10995, QA639_38940; 3-hydroxyacyl-CoA dehydrogenase: QA639_39300.
12) 3-Oxododecanoyl-CoA <=> Decanoyl-CoA + Acetyl-CoA. Reaction R04742. No gene is listed for this step.
13) Decanoyl-CoA => trans-Dec-2-enoyl-CoA. Decanoyl-CoA + FAD <=> trans-Dec-2-enoyl-CoA + FADH2 (R04754, EC 1.3.8.7, 1.3.8.8, 1.3.99.-). Catalysed by acyl-CoA dehydrogenase: QA639_01155, QA639_02825, QA639_03090, QA639_07455, QA639_08590, QA639_08785, QA639_09950, QA639_11775, QA639_15170, QA639_15205, QA639_17590, QA639_17860, QA639_18355, QA639_18700, QA639_20085, QA639_26375, QA639_37565, QA639_40475; long-chain-acyl-CoA dehydrogenase: QA639_30585; acyl-CoA dehydrogenase: QA639_10985.
14) trans-Dec-2-enoyl-CoA <=> (S)-Hydroxydecanoyl-CoA. (S)-Hydroxydecanoyl-CoA <=> trans-Dec-2-enoyl-CoA + H2O (R04744, EC 4.2.1.17). Catalysed by enoyl-CoA hydratase: QA639_15750; 3-hydroxyacyl-CoA dehydrogenase / enoyl-CoA hydratase / 3-hydroxybutyryl-CoA epimerase: QA639_10995, QA639_38940.
15) (S)-Hydroxydecanoyl-CoA <=> 3-Oxodecanoyl-CoA. (S)-Hydroxydecanoyl-CoA + NAD+ <=> 3-Oxodecanoyl-CoA + NADH + H+ (R04743, EC 1.1.1.35). Catalysed by 3-hydroxyacyl-CoA dehydrogenase: QA639_39300.
16) 3-Oxodecanoyl-CoA <=> Octanoyl-CoA + Acetyl-CoA. Reaction R03778. No gene is listed for this step.
17) Octanoyl-CoA => trans-Oct-2-enoyl-CoA. Octanoyl-CoA + FAD <=> trans-Oct-2-enoyl-CoA + FADH2 (R03777, EC 1.3.8.7, 1.3.8.8, 1.3.99.-). Catalysed by acyl-CoA dehydrogenase: QA639_01155, QA639_02825, QA639_03090, QA639_07455, QA639_08590, QA639_08785, QA639_09950, QA639_11775, QA639_15170, QA639_15205, QA639_17590, QA639_17860, QA639_18355, QA639_18700, QA639_20085, QA639_26375, QA639_37565, QA639_40475; long-chain-acyl-CoA dehydrogenase: QA639_30585; acyl-CoA dehydrogenase: QA639_10985.
18) trans-Oct-2-enoyl-CoA <=> (S)-3-Hydroxyoctanoyl-CoA. (S)-3-Hydroxyoctanoyl-CoA <=> trans-Oct-2-enoyl-CoA + H2O (R04746, EC 4.2.1.17). Catalysed by enoyl-CoA hydratase: QA639_15750; 3-hydroxyacyl-CoA dehydrogenase / enoyl-CoA hydratase / 3-hydroxybutyryl-CoA epimerase: QA639_10995, QA639_38940.
19) (S)-3-Hydroxyoctanoyl-CoA <=> 3-Oxooctanoyl-CoA. (S)-3-Hydroxyoctanoyl-CoA + NAD+ <=> 3-Oxooctanoyl-CoA + NADH + H+ (R04745, EC 1.1.1.35). Catalysed by 3-hydroxyacyl-CoA dehydrogenase / enoyl-CoA hydratase / 3-hydroxybutyryl-CoA epimerase: QA639_10995, QA639_38940; 3-hydroxyacyl-CoA dehydrogenase: QA639_39300.
20) 3-Oxooctanoyl-CoA <=> Hexanoyl-CoA + Acetyl-CoA. Reaction R04747. No gene is listed for this step.
21) Hexanoyl-CoA => trans-Hex-2-enoyl-CoA. Hexanoyl-CoA + FAD <=> trans-Hex-2-enoyl-CoA + FADH2 (R04751, EC 1.3.8.7, 1.3.8.8, 1.3.99.-). Catalysed by acyl-CoA dehydrogenase: QA639_01155, QA639_02825, QA639_03090, QA639_07455, QA639_08590, QA639_08785, QA639_09950, QA639_11775, QA639_15170, QA639_15205, QA639_17590, QA639_17860, QA639_18355, QA639_18700, QA639_20085, QA639_26375, QA639_37565, QA639_40475; long-chain-acyl-CoA dehydrogenase: QA639_30585; acyl-CoA dehydrogenase: QA639_10985.
22) trans-Hex-2-enoyl-CoA <=> (S)-Hydroxyhexanoyl-CoA. (S)-Hydroxyhexanoyl-CoA <=> trans-Hex-2-enoyl-CoA + H2O (R04749, EC 4.2.1.17). Catalysed by enoyl-CoA hydratase: QA639_15750; 3-hydroxyacyl-CoA dehydrogenase / enoyl-CoA hydratase / 3-hydroxybutyryl-CoA epimerase: QA639_10995, QA639_38940.
23) (S)-Hydroxyhexanoyl-CoA <=> 3-Oxohexanoyl-CoA. (S)-Hydroxyhexanoyl-CoA + NAD+ <=> 3-Oxohexanoyl-CoA + NADH + H+ (R04748, EC 1.1.1.35). Catalysed by 3-hydroxyacyl-CoA dehydrogenase / enoyl-CoA hydratase / 3-hydroxybutyryl-CoA epimerase: QA639_10995, QA639_38940; 3-hydroxyacyl-CoA dehydrogenase: QA639_39300.
24) 3-Oxohexanoyl-CoA <=> Butanoyl-CoA + Acetyl-CoA. Acetyl-CoA + Butanoyl-CoA <=> CoA + 3-Oxohexanoyl-CoA (R01177, EC 2.3.1.9). Catalysed by acetyl-CoA C-acetyltransferase: QA639_08235, QA639_10990, QA639_15145, QA639_18680, QA639_18775, QA639_25850, QA639_30600, QA639_36280, QA639_38945, QA639_39290, QA639_39605, QA639_41030.
25) Butanoyl-CoA <=> Crotonoyl-CoA. Butanoyl-CoA + FAD <=> FADH2 + Crotonoyl-CoA (R01175, EC 1.3.8.7, 1.3.99.-). Catalysed by acyl-CoA dehydrogenase: QA639_01155, QA639_02825, QA639_03090, QA639_07455, QA639_08590, QA639_08785, QA639_09950, QA639_11775, QA639_15170, QA639_15205, QA639_17590, QA639_17860, QA639_18355, QA639_18700, QA639_20085, QA639_26375, QA639_37565, QA639_40475; acyl-CoA dehydrogenase: QA639_10985.
26) Crotonoyl-CoA <=> (S)-3-Hydroxybutanoyl-CoA. (S)-3-Hydroxybutanoyl-CoA <=> Crotonoyl-CoA + H2O (R03026, EC 4.2.1.17). Catalysed by enoyl-CoA hydratase: QA639_15750; 3-hydroxyacyl-CoA dehydrogenase / enoyl-CoA hydratase / 3-hydroxybutyryl-CoA epimerase: QA639_10995, QA639_38940.
27) (S)-3-Hydroxybutanoyl-CoA <=> Acetoacetyl-CoA. (S)-3-Hydroxybutanoyl-CoA + NAD+ <=> Acetoacetyl-CoA + NADH + H+ (R01975, EC 1.1.1.35). Catalysed by 3-hydroxyacyl-CoA dehydrogenase / enoyl-CoA hydratase / 3-hydroxybutyryl-CoA epimerase: QA639_10995, QA639_38940; 3-hydroxyacyl-CoA dehydrogenase: QA639_39300.
28) Acetoacetyl-CoA <=> Acetyl-CoA. 2 Acetyl-CoA <=> CoA + Acetoacetyl-CoA (R00238, EC 2.3.1.9). Catalysed by acetyl-CoA C-acetyltransferase: QA639_08235, QA639_10990, QA639_15145, QA639_18680, QA639_18775, QA639_25850, QA639_30600, QA639_36280, QA639_38945, QA639_39290, QA639_39605, QA639_41030.

## Fatty acid biosynthesis, initiation (module M00082, complete in this genome)
1) Acetyl-CoA => Malonyl-CoA. ATP + Acetyl-CoA + HCO3- <=> ADP + Orthophosphate + Malonyl-CoA (R00742, EC 6.4.1.2). Catalysed by acetyl-CoA carboxylase, biotin carboxylase subunit: accC (QA639_20430); acetyl-CoA carboxylase carboxyl transferase subunit alpha: QA639_40770; acetyl-CoA carboxylase carboxyl transferase subunit beta: accD (QA639_00440); acetyl-CoA carboxylase biotin carboxyl carrier protein: accB (QA639_20435); acetyl-CoA/propionyl-CoA/long-chain acyl-CoA carboxylase, biotin carboxylase, biotin carboxyl carrier protein: QA639_33935.
2) Malonyl-CoA => Malonyl-[acyl-carrier protein]. Malonyl-CoA + Acyl-carrier protein <=> CoA + Malonyl-[acyl-carrier protein] (R01626, EC 2.3.1.39). Catalysed by [acyl-carrier-protein] S-malonyltransferase: fabD (QA639_19620).
3) From the substrate of step 1: Acetyl-CoA => Acetyl-[acyl-carrier protein]. Reaction R01624. No gene is listed for this step.
4) Acetyl-[acyl-carrier protein] + Malonyl-[acyl-carrier protein] => Acetoacetyl-[acp]. Reaction R04355 (fabB, fabF, QA639_18440, QA639_18445), as in step 1 of module M00083.
  Alternative to steps 3-4: Acetyl-CoA + Malonyl-[acyl-carrier protein] => Acetoacetyl-[acp]. Acetyl-CoA + Malonyl-[acyl-carrier protein] <=> Acetoacetyl-[acp] + CoA + CO2 (R10707, EC 2.3.1.180). Catalysed by 3-oxoacyl-[acyl-carrier-protein] synthase III: QA639_24545.

## Further reactions
  Hexadecanoic acid => Palmitoyl-CoA. ATP + Hexadecanoic acid + CoA <=> AMP + Palmitoyl-CoA + Diphosphate (R01280, EC 6.2.1.3). Catalysed by long-chain-fatty-acid---CoA ligase: QA639_03120, QA639_03165, QA639_05245, QA639_08215, QA639_11800, QA639_15235, QA639_17585, QA639_18325, QA639_18685, QA639_18980, QA639_29385, QA639_37485, QA639_38030, pimA (QA639_39295), QA639_39805.
  Hexadecanoyl-[acp] => 3-Oxostearoyl-[acp]. Hexadecanoyl-[acp] + Malonyl-[acyl-carrier protein] <=> 3-Oxostearoyl-[acp] + Acyl-carrier protein + CO2 (R07762, EC 2.3.1.179, 2.3.1.41). Catalysed by 3-oxoacyl-[acyl-carrier-protein] synthase I: fabB; 3-oxoacyl-[acyl-carrier-protein] synthase II: fabF, QA639_18440, QA639_18445.
  3-Oxostearoyl-[acp] => (3R)-3-Hydroxyoctadecanoyl-[acyl-carrier protein]. 3-Oxostearoyl-[acp] + NADPH + H+ <=> (3R)-3-Hydroxyoctadecanoyl-[acyl-carrier protein] + NADP+ (R07763, EC 1.1.1.100). Catalysed by 3-oxoacyl-[acyl-carrier protein] reductase: QA639_05720, QA639_13870, QA639_14005, QA639_17305, QA639_18350, fabG, QA639_36955, QA639_37555, QA639_38195, QA639_38200.
  (3R)-3-Hydroxyoctadecanoyl-[acyl-carrier protein] => (2E)-Octadecenoyl-[acp]. (3R)-3-Hydroxyoctadecanoyl-[acyl-carrier protein] <=> (2E)-Octadecenoyl-[acp] + H2O (R07764, EC 2.3.1.-, 4.2.1.-). Catalysed by 3-hydroxyacyl-[acyl-carrier-protein] dehydratase: QA639_18450, fabZ.
  Links Stearoyl-CoA and Oleoyl-CoA. Stearoyl-CoA + 2 Ferrocytochrome b5 + Oxygen + 2 H+ <=> Oleoyl-CoA + 2 Ferricytochrome b5 + 2 H2O (R02222, EC 1.14.19.1). Catalysed by stearoyl-CoA desaturase (Delta-9 desaturase): QA639_06825.

## Modules complete in this genome
  beta-Oxidation, acyl-CoA synthesis (M00086)
  Fatty acid biosynthesis, initiation (M00082)
  Fatty acid biosynthesis, elongation (M00083)
  beta-Oxidation (M00087)
